Fatty acid biosynthesis in Coxiella burnetii CbuK_Q154
Subsystem of 434924.5 (emmamglass/Bacterial_Pathogens_GENRE_Database), a genome-scale metabolic model of Coxiella burnetii CbuK_Q154. It holds 35 reactions and 21 genes.
The model file names no subsystems; reactions are grouped by the subsystem or pathway that their identifiers have in BiGG, VMH, KEGG or MetaCyc, so a group may be only a fragment of its pathway.
Identifiers like cbc:CbuK_1552 are KEGG genes, often of other species, which seem to stand in for this genome's matching genes.

reaction | equation | compartment | EC | gene rule | PMID
(3R)-3-Hydroxypalmitoyl-[acyl-carrier-protein]:NADP+ oxidoreductase | NADP + R-3-hydroxypalmitoyl-acyl-carrierprotein- + 2 H+ ⇌ NADPH + 3-oxohexadecanoyl-acp | cytosol | 1.1.1.100, 2.3.1.85, 2.3.1.86 | cbc:CbuK_1552 or cbu:CBU_0495 or cbc:CbuK_1742 or sfc:Spiaf_2282 | -
3-oxoacyl-[acyl-carrier-protein] synthase | Myristoyl-ACP + Malonyl-acyl-carrierprotein- ⇌ CO2 + 3-oxohexadecanoyl-acp + ACP | cytosol | 2.3.1.179, 2.3.1.180, 2.3.1.41 | cbd:CBUD_1579 or fjo:Fjoh_4313 or cbs:COXBURSA331_A2170 | -
FabD | ACP + H+ + Malonyl-CoA ⇌ CoA + Malonyl-acyl-carrierprotein- | cytosol | 2.3.1.39, 2.3.1.85, 2.3.1.86 | cbs:COXBURSA331_A0603 | -
3-oxo-hexanoyl-[acyl-carrier protein] synthase | Butyryl-ACP + Malonyl-acyl-carrierprotein- ⇌ CO2 + 3-Oxohexanoyl-[acp] + ACP | cytosol | 2.3.1.179, 2.3.1.180, 2.3.1.41 | cbd:CBUD_1579 or fjo:Fjoh_4313 or cbs:COXBURSA331_A2170 | -
3-Hydroxyhexanoyl-[Acyl-Carrier Protein] Reductase | D-3-Hydroxyhexanoyl-[acp] + NADP ⇌ 3-Oxohexanoyl-[acp] + NADPH | cytosol | 1.1.1.100, 2.3.1.85, 2.3.1.86 | cbc:CbuK_1552 or cbu:CBU_0495 or cbc:CbuK_1742 or sfc:Spiaf_2282 | -
3-oxo-decanoyl-[acyl-carrier protein] synthase | Octanoyl-ACP + Malonyl-acyl-carrierprotein- ⇌ CO2 + 3-oxodecanoyl-acp + ACP | cytosol | 2.3.1.179, 2.3.1.180, 2.3.1.41 | cbd:CBUD_1579 or fjo:Fjoh_4313 or cbs:COXBURSA331_A2170 | -
(3R)-3-Hydroxydecanoyl-[acyl-carrier-protein]:NADP+ oxidoreductase | (R)-3-Hydroxydecanoyl-[acyl-carrier protein] + NADP ⇌ 3-oxodecanoyl-acp + NADPH + H+ | cytosol | 1.1.1.100, 2.3.1.85, 2.3.1.86 | cbc:CbuK_1552 or cbu:CBU_0495 or cbc:CbuK_1742 or sfc:Spiaf_2282 | -
Beta-Ketoacyl-Acp Synthetase | Dodecanoyl-ACP + Malonyl-acyl-carrierprotein- ⇌ CO2 + 3-oxotetradecanoyl-acp + ACP | cytosol | 2.3.1.179, 2.3.1.180, 2.3.1.41 | cbd:CBUD_1579 or fjo:Fjoh_4313 or cbs:COXBURSA331_A2170 | -
3-Oxo-Meristoyl-[Acyl-Carrier Protein] Reductase | HMA + NADP ⇌ 3-oxotetradecanoyl-acp + NADPH | cytosol | 1.1.1.100, 2.3.1.85, 2.3.1.86 | cbc:CbuK_1552 or cbu:CBU_0495 or cbc:CbuK_1742 or sfc:Spiaf_2282 | -
3-oxo-octanoyl-[acyl-carrier protein] synthase | Hexanoyl-ACP + H+ + Malonyl-acyl-carrierprotein- ⇌ CO2 + 3-oxooctanoyl-acp + ACP | cytosol | 2.3.1.179, 2.3.1.180, 2.3.1.41 | cbd:CBUD_1579 or fjo:Fjoh_4313 or cbs:COXBURSA331_A2170 | -
(3R)-3-Hydroxyoctanoyl-[acyl-carrier-protein]:NADP+ oxidoreductase | (R)-3-Hydroxyoctanoyl-[acyl-carrier protein] + NADP ⇌ 3-oxooctanoyl-acp + NADPH + H+ | cytosol | 1.1.1.100, 2.3.1.85, 2.3.1.86 | cbc:CbuK_1552 or cbu:CBU_0495 or cbc:CbuK_1742 or sfc:Spiaf_2282 | -
Acetoacetyl-[Acyl-Carrier Protein] Synthase | Acetyl-ACP + Malonyl-acyl-carrierprotein- ⇌ CO2 + Acetoacetyl-ACP + ACP | cytosol | 2.3.1.179, 2.3.1.180, 2.3.1.41 | cbd:CBUD_1579 or fjo:Fjoh_4313 or cbs:COXBURSA331_A2170 | -
(3R)-3-Hydroxybutanoyl-[acyl-carrier protein]:NADP+ oxidoreductase | (R)-3-Hydroxybutanoyl-[acyl-carrier protein] + NADP ⇌ Acetoacetyl-ACP + NADPH | cytosol | 1.1.1.100, 2.3.1.85, 2.3.1.86 | cbc:CbuK_1552 or cbu:CBU_0495 or cbc:CbuK_1742 or sfc:Spiaf_2282 | -
3-oxo-dodecanoyl-[acyl-carrier protein] synthase | Decanoyl-ACP + Malonyl-acyl-carrierprotein- ⇌ CO2 + 3-oxododecanoyl-acp + ACP | cytosol | 2.3.1.179, 2.3.1.180, 2.3.1.41 | cbd:CBUD_1579 or fjo:Fjoh_4313 or cbs:COXBURSA331_A2170 | -
3-Oxo-Dodecanoyl-[Acyl-Carrier Protein] Reductase | D-3-Hydroxydodecanoyl-[acp] + NADP ⇌ 3-oxododecanoyl-acp + NADPH | cytosol | 1.1.1.100, 2.3.1.85, 2.3.1.86 | cbc:CbuK_1552 or cbu:CBU_0495 or cbc:CbuK_1742 or sfc:Spiaf_2282 | -
3-Oxoacyl-[Acyl-Carrier-Protein] Synthase Homolog | hexadecanoyl-acp + H+ + Malonyl-acyl-carrierprotein- ⇌ CO2 + ACP + 3-Oxostearoyl-[acp] | cytosol | 2.3.1.-, 2.3.1.179, 2.3.1.41 | cbd:CBUD_1579 or fjo:Fjoh_4313 or cbs:COXBURSA331_A2170 | -
3-oxoacyl-[acyl-carrier-protein] reductase | 3-Oxostearoyl-[acp] + NADPH + H+ ⇌ 3-Hydroxystearoyl-[acp] + NADP | cytosol | 1.1.1.100 | cbc:CbuK_1552 or cbu:CBU_0495 or cbc:CbuK_1742 or sfc:Spiaf_2282 | -
3-Hydroxyacyl-Thioester Dehydratase | 3-Hydroxystearoyl-[acp] ⇌ (2E)-Octadecenoyl-[acp] + H2O | cytosol | 4.2.1.- | cbu:CBU_0036 or cbu:CBU_0614 | -
ACCOACr | Acetyl-CoA + H2CO3 + ATP → Malonyl-CoA + ADP + Phosphate + H+ | cytosol | 6.4.1.2 | cbu:CBU_1510 or cbu:CBU_1725 or cbc:CbuK_0281 or cbd:CBUD_0957 | -
Acyl-Coenzyme A Ligase | Palmitate + ATP + CoA → Palmitoyl-CoA + PPi + AMP + H+ | cytosol | 6.2.1.3 | mett:CIT01_08070 or fus:HMPREF0409_00560 or alg:AQULUS_10060 or cbs:COXBURSA331_A1912 or cbg:CbuG_1237 | -
Fatty-Acid Synthase | (R)-3-Hydroxyoctanoyl-[acyl-carrier protein] ⇌ (2E)-Octenoyl-[acp] + H2O | cytosol | 2.3.1.85, 2.3.1.86, 4.2.1.58 | cbu:CBU_0036 or cbu:CBU_0614 or cbu:CBU_0037 | -
Trans Oct-2-Enoyl-[Acp] Reductase | NAD + Octanoyl-ACP ⇌ NADH + H+ + (2E)-Octenoyl-[acp] | cytosol | 1.3.1.9, 2.3.1.86 | cbg:CbuG_1738 | -
Fatty-Acid Synthase | D-3-Hydroxyhexanoyl-[acp] ⇌ (2E)-Hexenoyl-[acp] + H2O | cytosol | 2.3.1.85, 2.3.1.86, 4.2.1.58 | cbu:CBU_0036 or cbu:CBU_0614 or cbu:CBU_0037 | -
Trans Hex-2-Enoyl-[Acp]-Reductase | NAD + Hexanoyl-ACP ⇌ NADH + H+ + (2E)-Hexenoyl-[acp] | cytosol | 1.3.1.9, 2.3.1.86 | cbg:CbuG_1738 | -
Fatty-Acid Synthase | (R)-3-Hydroxydecanoyl-[acyl-carrier protein] ⇌ (2E)-Decenoyl-[acp] + H2O + H+ | cytosol | 2.3.1.85, 2.3.1.86, 4.2.1.58 | cbu:CBU_0036 or cbu:CBU_0614 or cbu:CBU_0037 | -
2enoyl-acp reductase (c10:0) | NAD + Decanoyl-ACP ⇌ NADH + 2 H+ + (2E)-Decenoyl-[acp] | cytosol | 1.3.1.9, 2.3.1.86 | cbg:CbuG_1738 | -
decenoyl-[acyl-carrier-protein] delta2-trans-delta3-cis-isomerase | (2E)-Decenoyl-[acp] ⇌ cis-3-Decenoyl-[acyl-carrier protein] | cytosol | 5.3.3.14 | cbu:CBU_0037 | -
Crotonoyl-[Acyl-Carrier-Protein] Hydratase | (R)-3-Hydroxybutanoyl-[acyl-carrier protein] ⇌ But-2-enoyl-[acyl-carrier protein] + H2O | cytosol | 4.2.1.58 | cbu:CBU_0036 or cbu:CBU_0614 or cbu:CBU_0037 | -
2enoyl-acp reductase (c4:0) | NAD + Butyryl-ACP ⇌ NADH + 2 H+ + But-2-enoyl-[acyl-carrier protein] | cytosol | 1.3.1.9, 2.3.1.86 | cbg:CbuG_1738 | -
Fatty-Acid Synthase | D-3-Hydroxydodecanoyl-[acp] ⇌ (2E)-Dodecenoyl-[acp] + H2O | cytosol | 2.3.1.85, 2.3.1.86, 4.2.1.58 | cbu:CBU_0036 or cbu:CBU_0614 or cbu:CBU_0037 | -
Trans Dodec-2-Enoyl-[Acp] Reductase | NAD + Dodecanoyl-ACP ⇌ NADH + 2 H+ + (2E)-Dodecenoyl-[acp] | cytosol | 1.3.1.9, 2.3.1.86 | cbg:CbuG_1738 | -
Fatty-Acid Synthase | HMA ⇌ (2E)-Tetradecenoyl-[acp] + H2O | cytosol | 2.3.1.85, 2.3.1.86, 4.2.1.59 | cbu:CBU_0036 or cbu:CBU_0614 or cbu:CBU_0037 | -
C-acyltransferase(decarboxylating, oxoacyl- and enoyl-reducing) | NAD + Myristoyl-ACP ⇌ NADH + 2 H+ + (2E)-Tetradecenoyl-[acp] | cytosol | 1.3.1.9, 2.3.1.86 | cbg:CbuG_1738 | -
Fatty-Acid Synthase | 2 H+ + R-3-hydroxypalmitoyl-acyl-carrierprotein- ⇌ (2E)-Hexadecenoyl-[acp] + H2O | cytosol | 2.3.1.85, 2.3.1.86, 4.2.1.61 | cbu:CBU_0036 or cbu:CBU_0614 or cbu:CBU_0037 | -
2enoyl-acp reductase (c16:0) | NAD + hexadecanoyl-acp ⇌ NADH + H+ + (2E)-Hexadecenoyl-[acp] | cytosol | 1.3.1.9, 2.3.1.86 | cbg:CbuG_1738 | -